One subsystem of ecModel_batch (SysBioChalmers/EnzymeConstrained_humanModels), a genome-scale metabolic model of Homo sapiens: 21240 reactions and 2308 genes (part 37 of 103).
The model file names no subsystems; reactions are grouped by the subsystem or pathway that their identifiers have in BiGG, VMH, KEGG or MetaCyc, so a group may be only a fragment of its pathway.

reaction | equation | compartment | EC | gene rule | PMID
(No3) | 1.52877e-07 prot_Q16836 [extracellular] + pmet_HMR_3282 [mitochondria] => 3-oxo-cis,cis-7,10-hexadecadienoyl-CoA [mitochondria] + H+ [mitochondria] + NADH [mitochondria] | several | - | HADH | -
(No1) | 2.38368e-06 prot_P40939 [extracellular] + pmet_HMR_3283 [mitochondria] => acetyl-CoA [mitochondria] + cis,cis-myristo-5,8-dienoyl-CoA [mitochondria] | several | - | HADHA | -
(No2) | 1.87688e-05 prot_P55084 [extracellular] + pmet_HMR_3283 [mitochondria] => acetyl-CoA [mitochondria] + cis,cis-myristo-5,8-dienoyl-CoA [mitochondria] | several | - | HADHB | -
(No3) | 1.87688e-05 prot_P42765 [extracellular] + pmet_HMR_3283 [mitochondria] => acetyl-CoA [mitochondria] + cis,cis-myristo-5,8-dienoyl-CoA [mitochondria] | several | - | ACAA2 | -
(No1) | 6.82501e-06 prot_P49748 [extracellular] + pmet_HMR_3284 [mitochondria] => FADH2 [mitochondria] + trans-2-cis,cis-5,8-tetradecatrienoyl-CoA [mitochondria] | several | - | ACADVL | -
(No2) | 0.000123457 prot_P28330 [extracellular] + pmet_HMR_3284 [mitochondria] => FADH2 [mitochondria] + trans-2-cis,cis-5,8-tetradecatrienoyl-CoA [mitochondria] | several | - | ACADL | -
(No3) | 1.44676e-05 prot_P11310 [extracellular] + pmet_HMR_3284 [mitochondria] => FADH2 [mitochondria] + trans-2-cis,cis-5,8-tetradecatrienoyl-CoA [mitochondria] | several | - | ACADM | -
(No4) | 2.86369e-08 prot_Q9H845 [extracellular] + pmet_HMR_3284 [mitochondria] => FADH2 [mitochondria] + trans-2-cis,cis-5,8-tetradecatrienoyl-CoA [mitochondria] | several | - | ACAD9 | -
(No1) | 2.38368e-06 prot_P40939 [extracellular] + pmet_HMR_3285 [mitochondria] => 3(S)-hydroxy-(5Z,8Z)-tetradecadienoyl-CoA [mitochondria] | several | - | HADHA | -
(No2) | 4.90167e-08 prot_P30084 [extracellular] + pmet_HMR_3285 [mitochondria] => 3(S)-hydroxy-(5Z,8Z)-tetradecadienoyl-CoA [mitochondria] | several | - | ECHS1 | -
(No1) | 1.52877e-07 prot_Q99714 [extracellular] + pmet_HMR_3286 [mitochondria] => 3-oxo-cis,cis-5,8-tetradecadienoyl-CoA [mitochondria] + H+ [mitochondria] + NADH [mitochondria] | several | - | HSD17B10 | -
(No2) | 2.38368e-06 prot_P40939 [extracellular] + pmet_HMR_3286 [mitochondria] => 3-oxo-cis,cis-5,8-tetradecadienoyl-CoA [mitochondria] + H+ [mitochondria] + NADH [mitochondria] | several | - | HADHA | -
(No3) | 1.52877e-07 prot_Q16836 [extracellular] + pmet_HMR_3286 [mitochondria] => 3-oxo-cis,cis-5,8-tetradecadienoyl-CoA [mitochondria] + H+ [mitochondria] + NADH [mitochondria] | several | - | HADH | -
(No1) | 2.38368e-06 prot_P40939 [extracellular] + pmet_HMR_3287 [mitochondria] => acetyl-CoA [mitochondria] + cis,cis-3,6-dodecadienoyl-CoA [mitochondria] | several | - | HADHA | -
(No2) | 1.87688e-05 prot_P55084 [extracellular] + pmet_HMR_3287 [mitochondria] => acetyl-CoA [mitochondria] + cis,cis-3,6-dodecadienoyl-CoA [mitochondria] | several | - | HADHB | -
(No3) | 1.87688e-05 prot_P42765 [extracellular] + pmet_HMR_3287 [mitochondria] => acetyl-CoA [mitochondria] + cis,cis-3,6-dodecadienoyl-CoA [mitochondria] | several | - | ACAA2 | -
(No1) | 5.68053e-08 prot_Q13011 [extracellular] + pmet_HMR_3288 [mitochondria] => FADH2 [mitochondria] + trans,cis-lauro-2,6-dienoyl-CoA [mitochondria] | several | - | ECH1 | -
(No2) | 1.0175e-05 prot_P42126 [extracellular] + pmet_HMR_3288 [mitochondria] => FADH2 [mitochondria] + trans,cis-lauro-2,6-dienoyl-CoA [mitochondria] | several | - | ECI1 | -
(No3) | 1.0175e-05 prot_O75521 [extracellular] + pmet_HMR_3288 [mitochondria] => FADH2 [mitochondria] + trans,cis-lauro-2,6-dienoyl-CoA [mitochondria] | several | - | ECI2 | -
(No1) | 2.38368e-06 prot_P40939 [extracellular] + pmet_HMR_3290 [mitochondria] => (3S)-3-hydroxydodec-cis-6-enoyl-CoA [mitochondria] | several | - | HADHA | -
(No2) | 4.90167e-08 prot_P30084 [extracellular] + pmet_HMR_3290 [mitochondria] => (3S)-3-hydroxydodec-cis-6-enoyl-CoA [mitochondria] | several | - | ECHS1 | -
(No1) | 1.52877e-07 prot_Q99714 [extracellular] + pmet_HMR_3292 [mitochondria] => 3-oxolaur-6-cis-enoyl-CoA [mitochondria] + H+ [mitochondria] + NADH [mitochondria] | several | - | HSD17B10 | -
(No2) | 2.38368e-06 prot_P40939 [extracellular] + pmet_HMR_3292 [mitochondria] => 3-oxolaur-6-cis-enoyl-CoA [mitochondria] + H+ [mitochondria] + NADH [mitochondria] | several | - | HADHA | -
(No3) | 1.52877e-07 prot_Q16836 [extracellular] + pmet_HMR_3292 [mitochondria] => 3-oxolaur-6-cis-enoyl-CoA [mitochondria] + H+ [mitochondria] + NADH [mitochondria] | several | - | HADH | -
(No1) | 2.38368e-06 prot_P40939 [extracellular] + pmet_HMR_3293 [mitochondria] => 4-cis-decenoyl-CoA [mitochondria] + acetyl-CoA [mitochondria] | several | - | HADHA | -
(No2) | 1.87688e-05 prot_P55084 [extracellular] + pmet_HMR_3293 [mitochondria] => 4-cis-decenoyl-CoA [mitochondria] + acetyl-CoA [mitochondria] | several | - | HADHB | -
(No3) | 1.87688e-05 prot_P42765 [extracellular] + pmet_HMR_3293 [mitochondria] => 4-cis-decenoyl-CoA [mitochondria] + acetyl-CoA [mitochondria] | several | - | ACAA2 | -
(No1) | 6.82501e-06 prot_P49748 [extracellular] + pmet_HMR_3294 [mitochondria] => 2-trans-4-cis-decadienoyl-CoA [mitochondria] + FADH2 [mitochondria] | several | - | ACADVL | -
(No2) | 0.000123457 prot_P28330 [extracellular] + pmet_HMR_3294 [mitochondria] => 2-trans-4-cis-decadienoyl-CoA [mitochondria] + FADH2 [mitochondria] | several | - | ACADL | -
(No3) | 1.44676e-05 prot_P11310 [extracellular] + pmet_HMR_3294 [mitochondria] => 2-trans-4-cis-decadienoyl-CoA [mitochondria] + FADH2 [mitochondria] | several | - | ACADM | -
(No4) | 2.86369e-08 prot_Q9H845 [extracellular] + pmet_HMR_3294 [mitochondria] => 2-trans-4-cis-decadienoyl-CoA [mitochondria] + FADH2 [mitochondria] | several | - | ACAD9 | -
(No1) | 6.40937e-05 prot_Q16698 [extracellular] + pmet_HMR_3296 [mitochondria] => H+ [mitochondria] + NADH [mitochondria] + trans-3-decenoyl-CoA [mitochondria] | several | - | DECR1 | -
(No2) | 6.40937e-05 prot_Q9NUI1 [extracellular] + pmet_HMR_3296 [mitochondria] => H+ [mitochondria] + NADH [mitochondria] + trans-3-decenoyl-CoA [mitochondria] | several | - | DECR2 | -
(No1) | 1.0175e-05 prot_P42126 [extracellular] + pmet_HMR_3298 [mitochondria] => trans-3-decenoyl-CoA [mitochondria] | several | - | ECI1 | -
(No2) | 1.0175e-05 prot_O75521 [extracellular] + pmet_HMR_3298 [mitochondria] => trans-3-decenoyl-CoA [mitochondria] | several | - | ECI2 | -
(No1) | 2.38368e-06 prot_P40939 [extracellular] + pmet_HMR_1174 [mitochondria] => 8(R)-hydroxy-hexadeca-(4E,6E,10Z)-trienoate [mitochondria] + acetyl-CoA [mitochondria] | several | - | HADHA | -
(No2) | 1.87688e-05 prot_P55084 [extracellular] + pmet_HMR_1174 [mitochondria] => 8(R)-hydroxy-hexadeca-(4E,6E,10Z)-trienoate [mitochondria] + acetyl-CoA [mitochondria] | several | - | HADHB | -
(No3) | 1.87688e-05 prot_P42765 [extracellular] + pmet_HMR_1174 [mitochondria] => 8(R)-hydroxy-hexadeca-(4E,6E,10Z)-trienoate [mitochondria] + acetyl-CoA [mitochondria] | several | - | ACAA2 | -
(No1) | 12.8601 prot_O15254 [extracellular] + pmet_HMR_1175 [mitochondria] => 8(R)-hydroxy-hexadeca-(2E,4E,6E,10Z)-tetraenoate [mitochondria] + H2O2 [mitochondria] | several | - | ACOX3 | -
(No2) | 12.8601 prot_Q15067 [extracellular] + pmet_HMR_1175 [mitochondria] => 8(R)-hydroxy-hexadeca-(2E,4E,6E,10Z)-tetraenoate [mitochondria] + H2O2 [mitochondria] | several | - | ACOX1 | -
(No1) | 2.92398e-05 prot_Q16698 [extracellular] + pmet_HMR_1176 [mitochondria] => 8(R)-hydroxy-hexadeca-(2E,6E,10Z)-trienoate [mitochondria] + NADP+ [mitochondria] | several | - | DECR1 | -
(No2) | 2.92398e-05 prot_Q9NUI1 [extracellular] + pmet_HMR_1176 [mitochondria] => 8(R)-hydroxy-hexadeca-(2E,6E,10Z)-trienoate [mitochondria] + NADP+ [mitochondria] | several | - | DECR2 | -
(No1) | 2.38368e-06 prot_P40939 [extracellular] + pmet_HMR_1177 [mitochondria] => 3(S),8(R)-dihydroxy-(6E,10Z)-hexadecadienoate [mitochondria] | several | - | HADHA | -
(No2) | 4.90167e-08 prot_P30084 [extracellular] + pmet_HMR_1177 [mitochondria] => 3(S),8(R)-dihydroxy-(6E,10Z)-hexadecadienoate [mitochondria] | several | - | ECHS1 | -
(No1) | 1.52877e-07 prot_Q99714 [extracellular] + pmet_HMR_1178 [mitochondria] => 3-oxo-8(R)-hydroxy-hexadeca-(6E,10Z)-dienoate [mitochondria] + H+ [mitochondria] + NADH [mitochondria] | several | - | HSD17B10 | -
(No2) | 2.38368e-06 prot_P40939 [extracellular] + pmet_HMR_1178 [mitochondria] => 3-oxo-8(R)-hydroxy-hexadeca-(6E,10Z)-dienoate [mitochondria] + H+ [mitochondria] + NADH [mitochondria] | several | - | HADHA | -
(No3) | 1.52877e-07 prot_Q16836 [extracellular] + pmet_HMR_1178 [mitochondria] => 3-oxo-8(R)-hydroxy-hexadeca-(6E,10Z)-dienoate [mitochondria] + H+ [mitochondria] + NADH [mitochondria] | several | - | HADH | -
(No1) | 2.38368e-06 prot_P40939 [extracellular] + pmet_HMR_1179 [mitochondria] => 6(R)-hydroxy-tetradeca-(4E,8Z)-dienoate [mitochondria] + acetyl-CoA [mitochondria] | several | - | HADHA | -
(No2) | 1.87688e-05 prot_P55084 [extracellular] + pmet_HMR_1179 [mitochondria] => 6(R)-hydroxy-tetradeca-(4E,8Z)-dienoate [mitochondria] + acetyl-CoA [mitochondria] | several | - | HADHB | -
(No3) | 1.87688e-05 prot_P42765 [extracellular] + pmet_HMR_1179 [mitochondria] => 6(R)-hydroxy-tetradeca-(4E,8Z)-dienoate [mitochondria] + acetyl-CoA [mitochondria] | several | - | ACAA2 | -
(No1) | 12.8601 prot_O15254 [extracellular] + pmet_HMR_1180 [mitochondria] => 6(R)-hydroxy-tetradeca-(2E,4E,8Z)-trienoate [mitochondria] + H2O2 [mitochondria] | several | - | ACOX3 | -
(No2) | 12.8601 prot_Q15067 [extracellular] + pmet_HMR_1180 [mitochondria] => 6(R)-hydroxy-tetradeca-(2E,4E,8Z)-trienoate [mitochondria] + H2O2 [mitochondria] | several | - | ACOX1 | -
(No1) | 2.92398e-05 prot_Q16698 [extracellular] + pmet_HMR_1181 [mitochondria] => 6(R)-hydroxy-tetradeca-(2E,8Z)-dienoate [mitochondria] + NADP+ [mitochondria] | several | - | DECR1 | -
(No2) | 2.92398e-05 prot_Q9NUI1 [extracellular] + pmet_HMR_1181 [mitochondria] => 6(R)-hydroxy-tetradeca-(2E,8Z)-dienoate [mitochondria] + NADP+ [mitochondria] | several | - | DECR2 | -
(No1) | 2.38368e-06 prot_P40939 [extracellular] + pmet_HMR_1182 [mitochondria] => 3(S),6(R)-dihydroxy-tetradec-(8Z)-enoate [mitochondria] | several | - | HADHA | -
(No2) | 4.90167e-08 prot_P30084 [extracellular] + pmet_HMR_1182 [mitochondria] => 3(S),6(R)-dihydroxy-tetradec-(8Z)-enoate [mitochondria] | several | - | ECHS1 | -
(No1) | 1.52877e-07 prot_Q99714 [extracellular] + pmet_HMR_1183 [mitochondria] => 3-oxo-6(R)-hydroxy-tetradec-8-cis-enoate [mitochondria] + H+ [mitochondria] + NADH [mitochondria] | several | - | HSD17B10 | -
(No2) | 2.38368e-06 prot_P40939 [extracellular] + pmet_HMR_1183 [mitochondria] => 3-oxo-6(R)-hydroxy-tetradec-8-cis-enoate [mitochondria] + H+ [mitochondria] + NADH [mitochondria] | several | - | HADHA | -
(No3) | 1.52877e-07 prot_Q16836 [extracellular] + pmet_HMR_1183 [mitochondria] => 3-oxo-6(R)-hydroxy-tetradec-8-cis-enoate [mitochondria] + H+ [mitochondria] + NADH [mitochondria] | several | - | HADH | -
(No1) | 2.38368e-06 prot_P40939 [extracellular] + pmet_HMR_1184 [mitochondria] => 4(R)-hydroxy-dodec-(6Z)-enoate [mitochondria] + acetyl-CoA [mitochondria] | several | - | HADHA | -
(No2) | 1.87688e-05 prot_P55084 [extracellular] + pmet_HMR_1184 [mitochondria] => 4(R)-hydroxy-dodec-(6Z)-enoate [mitochondria] + acetyl-CoA [mitochondria] | several | - | HADHB | -
(No3) | 1.87688e-05 prot_P42765 [extracellular] + pmet_HMR_1184 [mitochondria] => 4(R)-hydroxy-dodec-(6Z)-enoate [mitochondria] + acetyl-CoA [mitochondria] | several | - | ACAA2 | -
(No1) | 2.38368e-06 prot_P40939 [extracellular] + pmet_HMR_1216 [mitochondria] => 8(S)-hydroxy-hexadeca-(4E,6E,10Z)-trienoate [mitochondria] + acetyl-CoA [mitochondria] | several | - | HADHA | -
(No2) | 1.87688e-05 prot_P55084 [extracellular] + pmet_HMR_1216 [mitochondria] => 8(S)-hydroxy-hexadeca-(4E,6E,10Z)-trienoate [mitochondria] + acetyl-CoA [mitochondria] | several | - | HADHB | -
(No3) | 1.87688e-05 prot_P42765 [extracellular] + pmet_HMR_1216 [mitochondria] => 8(S)-hydroxy-hexadeca-(4E,6E,10Z)-trienoate [mitochondria] + acetyl-CoA [mitochondria] | several | - | ACAA2 | -
(No1) | 12.8601 prot_O15254 [extracellular] + pmet_HMR_1217 [mitochondria] => 8(S)-hydroxy-hexadeca-(2E,4E,6E,10Z)-tetraenoate [mitochondria] + H2O2 [mitochondria] | several | - | ACOX3 | -
(No2) | 12.8601 prot_Q15067 [extracellular] + pmet_HMR_1217 [mitochondria] => 8(S)-hydroxy-hexadeca-(2E,4E,6E,10Z)-tetraenoate [mitochondria] + H2O2 [mitochondria] | several | - | ACOX1 | -
(No1) | 2.92398e-05 prot_Q16698 [extracellular] + pmet_HMR_1218 [mitochondria] => 8(S)-hydroxy-hexadeca-(2E,6E,10Z)-trienoate [mitochondria] + NADP+ [mitochondria] | several | - | DECR1 | -
(No2) | 2.92398e-05 prot_Q9NUI1 [extracellular] + pmet_HMR_1218 [mitochondria] => 8(S)-hydroxy-hexadeca-(2E,6E,10Z)-trienoate [mitochondria] + NADP+ [mitochondria] | several | - | DECR2 | -
(No1) | 2.38368e-06 prot_P40939 [extracellular] + pmet_HMR_1219 [mitochondria] => 8(S)-hydroxy-hexadeca-(2E,6E,10Z)-trienoate [mitochondria] + H2O [mitochondria] | several | - | HADHA | -
(No2) | 4.90167e-08 prot_P30084 [extracellular] + pmet_HMR_1219 [mitochondria] => 8(S)-hydroxy-hexadeca-(2E,6E,10Z)-trienoate [mitochondria] + H2O [mitochondria] | several | - | ECHS1 | -
(No1) | 1.52877e-07 prot_Q99714 [extracellular] + pmet_HMR_1220 [mitochondria] => 3-oxo-8(S)-hydroxy-hexadeca-(6E,10Z)-dienoate [mitochondria] + H+ [mitochondria] + NADH [mitochondria] | several | - | HSD17B10 | -
(No2) | 2.38368e-06 prot_P40939 [extracellular] + pmet_HMR_1220 [mitochondria] => 3-oxo-8(S)-hydroxy-hexadeca-(6E,10Z)-dienoate [mitochondria] + H+ [mitochondria] + NADH [mitochondria] | several | - | HADHA | -
(No3) | 1.52877e-07 prot_Q16836 [extracellular] + pmet_HMR_1220 [mitochondria] => 3-oxo-8(S)-hydroxy-hexadeca-(6E,10Z)-dienoate [mitochondria] + H+ [mitochondria] + NADH [mitochondria] | several | - | HADH | -
(No1) | 2.38368e-06 prot_P40939 [extracellular] + pmet_HMR_1221 [mitochondria] => 6(S)-hydroxy-tetradeca-(4E,8Z)-dienoate [mitochondria] + acetyl-CoA [mitochondria] | several | - | HADHA | -
(No2) | 1.87688e-05 prot_P55084 [extracellular] + pmet_HMR_1221 [mitochondria] => 6(S)-hydroxy-tetradeca-(4E,8Z)-dienoate [mitochondria] + acetyl-CoA [mitochondria] | several | - | HADHB | -
(No3) | 1.87688e-05 prot_P42765 [extracellular] + pmet_HMR_1221 [mitochondria] => 6(S)-hydroxy-tetradeca-(4E,8Z)-dienoate [mitochondria] + acetyl-CoA [mitochondria] | several | - | ACAA2 | -
(No1) | 2.92398e-05 prot_Q16698 [extracellular] + pmet_HMR_1222 [mitochondria] => 6(S)-hydroxy-tetradeca-(2E,8Z)-dienoate [mitochondria] + NADP+ [mitochondria] | several | - | DECR1 | -
(No2) | 2.92398e-05 prot_Q9NUI1 [extracellular] + pmet_HMR_1222 [mitochondria] => 6(S)-hydroxy-tetradeca-(2E,8Z)-dienoate [mitochondria] + NADP+ [mitochondria] | several | - | DECR2 | -
(No1) | 12.8601 prot_O15254 [extracellular] + pmet_HMR_1223 [mitochondria] => 6(S)-hydroxy-tetradeca-(2E,4E,8Z)-trienoate [mitochondria] + H2O2 [mitochondria] | several | - | ACOX3 | -
(No2) | 12.8601 prot_Q15067 [extracellular] + pmet_HMR_1223 [mitochondria] => 6(S)-hydroxy-tetradeca-(2E,4E,8Z)-trienoate [mitochondria] + H2O2 [mitochondria] | several | - | ACOX1 | -
(No1) | 2.38368e-06 prot_P40939 [extracellular] + pmet_HMR_1224 [mitochondria] => 3(S),6(S)-dihydroxy-tetradec-(8Z)-enoate [mitochondria] | several | - | HADHA | -
(No2) | 4.90167e-08 prot_P30084 [extracellular] + pmet_HMR_1224 [mitochondria] => 3(S),6(S)-dihydroxy-tetradec-(8Z)-enoate [mitochondria] | several | - | ECHS1 | -
(No1) | 1.52877e-07 prot_Q99714 [extracellular] + pmet_HMR_1225 [mitochondria] => 3-oxo-6(S)-hydroxy-tetradec-(8Z)-enoate [mitochondria] + H+ [mitochondria] + NADH [mitochondria] | several | - | HSD17B10 | -
(No2) | 2.38368e-06 prot_P40939 [extracellular] + pmet_HMR_1225 [mitochondria] => 3-oxo-6(S)-hydroxy-tetradec-(8Z)-enoate [mitochondria] + H+ [mitochondria] + NADH [mitochondria] | several | - | HADHA | -
(No3) | 1.52877e-07 prot_Q16836 [extracellular] + pmet_HMR_1225 [mitochondria] => 3-oxo-6(S)-hydroxy-tetradec-(8Z)-enoate [mitochondria] + H+ [mitochondria] + NADH [mitochondria] | several | - | HADH | -
(No1) | 2.38368e-06 prot_P40939 [extracellular] + pmet_HMR_1226 [mitochondria] => 4(S)-hydroxy-dodec-(6Z)-enoate [mitochondria] + acetyl-CoA [mitochondria] | several | - | HADHA | -
(No2) | 1.87688e-05 prot_P55084 [extracellular] + pmet_HMR_1226 [mitochondria] => 4(S)-hydroxy-dodec-(6Z)-enoate [mitochondria] + acetyl-CoA [mitochondria] | several | - | HADHB | -
(No3) | 1.87688e-05 prot_P42765 [extracellular] + pmet_HMR_1226 [mitochondria] => 4(S)-hydroxy-dodec-(6Z)-enoate [mitochondria] + acetyl-CoA [mitochondria] | several | - | ACAA2 | -
(No1) | 0.000123457 prot_P28330 [extracellular] + pmet_HMR_3522 [mitochondria] => 4(R),8-dimethyl-trans-2-nonenoyl-CoA [mitochondria] + FADH2 [mitochondria] | several | - | ACADL | -
(No2) | 1.44676e-05 prot_P11310 [extracellular] + pmet_HMR_3522 [mitochondria] => 4(R),8-dimethyl-trans-2-nonenoyl-CoA [mitochondria] + FADH2 [mitochondria] | several | - | ACADM | -
(No1) | 2.38368e-06 prot_P40939 [extracellular] + pmet_HMR_3523 [mitochondria] => 3(S)-hydroxy-4(R),8-dimethyl-nonanoyl-CoA [mitochondria] | several | - | HADHA | -
(No2) | 4.90167e-08 prot_P30084 [extracellular] + pmet_HMR_3523 [mitochondria] => 3(S)-hydroxy-4(R),8-dimethyl-nonanoyl-CoA [mitochondria] | several | - | ECHS1 | -
(No1) | 1.52877e-07 prot_Q99714 [extracellular] + pmet_HMR_3524 [mitochondria] => 3-oxo-4(R),8-dimethyl-nonanoyl-CoA [mitochondria] + H+ [mitochondria] + NADH [mitochondria] | several | - | HSD17B10 | -
(No2) | 2.38368e-06 prot_P40939 [extracellular] + pmet_HMR_3524 [mitochondria] => 3-oxo-4(R),8-dimethyl-nonanoyl-CoA [mitochondria] + H+ [mitochondria] + NADH [mitochondria] | several | - | HADHA | -
(No3) | 1.52877e-07 prot_Q16836 [extracellular] + pmet_HMR_3524 [mitochondria] => 3-oxo-4(R),8-dimethyl-nonanoyl-CoA [mitochondria] + H+ [mitochondria] + NADH [mitochondria] | several | - | HADH | -
(No1) | 2.38368e-06 prot_P40939 [extracellular] + pmet_HMR_3525 [mitochondria] => 2(R),6-dimethyl-heptanoyl-CoA [mitochondria] + acetyl-CoA [mitochondria] | several | - | HADHA | -
(No2) | 1.87688e-05 prot_P55084 [extracellular] + pmet_HMR_3525 [mitochondria] => 2(R),6-dimethyl-heptanoyl-CoA [mitochondria] + acetyl-CoA [mitochondria] | several | - | HADHB | -
(No3) | 1.87688e-05 prot_P42765 [extracellular] + pmet_HMR_3525 [mitochondria] => 2(R),6-dimethyl-heptanoyl-CoA [mitochondria] + acetyl-CoA [mitochondria] | several | - | ACAA2 | -
(No1) | 0.000123457 prot_P28330 [extracellular] + pmet_HMR_3527 [mitochondria] => 2,6-dimethyl-trans-2-heptenoyl-CoA [mitochondria] + FADH2 [mitochondria] | several | - | ACADL | -
(No2) | 1.44676e-05 prot_P11310 [extracellular] + pmet_HMR_3527 [mitochondria] => 2,6-dimethyl-trans-2-heptenoyl-CoA [mitochondria] + FADH2 [mitochondria] | several | - | ACADM | -
(No1) | 2.38368e-06 prot_P40939 [extracellular] + pmet_HMR_3528 [mitochondria] => 3(S)-hydroxy-2(S),6-dimethyl-heptanoyl-CoA [mitochondria] | several | - | HADHA | -
(No2) | 4.90167e-08 prot_P30084 [extracellular] + pmet_HMR_3528 [mitochondria] => 3(S)-hydroxy-2(S),6-dimethyl-heptanoyl-CoA [mitochondria] | several | - | ECHS1 | -
(No1) | 1.52877e-07 prot_Q99714 [extracellular] + pmet_HMR_3529 [mitochondria] => 3-oxo-(2S)-methylisocapryloyl-CoA [mitochondria] + H+ [mitochondria] + NADH [mitochondria] | several | - | HSD17B10 | -
(No2) | 2.38368e-06 prot_P40939 [extracellular] + pmet_HMR_3529 [mitochondria] => 3-oxo-(2S)-methylisocapryloyl-CoA [mitochondria] + H+ [mitochondria] + NADH [mitochondria] | several | - | HADHA | -
(No3) | 1.52877e-07 prot_Q16836 [extracellular] + pmet_HMR_3529 [mitochondria] => 3-oxo-(2S)-methylisocapryloyl-CoA [mitochondria] + H+ [mitochondria] + NADH [mitochondria] | several | - | HADH | -
(No1) | 2.38368e-06 prot_P40939 [extracellular] + pmet_HMR_3530 [mitochondria] => 4-methyl-pentanoyl-CoA [mitochondria] + propanoyl-CoA [mitochondria] | several | - | HADHA | -
(No2) | 1.87688e-05 prot_P55084 [extracellular] + pmet_HMR_3530 [mitochondria] => 4-methyl-pentanoyl-CoA [mitochondria] + propanoyl-CoA [mitochondria] | several | - | HADHB | -
(No3) | 1.87688e-05 prot_P42765 [extracellular] + pmet_HMR_3530 [mitochondria] => 4-methyl-pentanoyl-CoA [mitochondria] + propanoyl-CoA [mitochondria] | several | - | ACAA2 | -
(No1) | 0.000123457 prot_P28330 [extracellular] + pmet_HMR_3531 [mitochondria] => 4-methyl-trans-2-pentenoyl-CoA [mitochondria] + FADH2 [mitochondria] | several | - | ACADL | -
(No2) | 1.44676e-05 prot_P11310 [extracellular] + pmet_HMR_3531 [mitochondria] => 4-methyl-trans-2-pentenoyl-CoA [mitochondria] + FADH2 [mitochondria] | several | - | ACADM | -
(No1) | 2.38368e-06 prot_P40939 [extracellular] + pmet_HMR_3532 [mitochondria] => 3(S)-hydroxy-4-methyl-pentanoyl-CoA [mitochondria] | several | - | HADHA | -
(No2) | 4.90167e-08 prot_P30084 [extracellular] + pmet_HMR_3532 [mitochondria] => 3(S)-hydroxy-4-methyl-pentanoyl-CoA [mitochondria] | several | - | ECHS1 | -
(No1) | 1.52877e-07 prot_Q99714 [extracellular] + pmet_HMR_3533 [mitochondria] => 3-oxo-4-methyl-pentanoyl-CoA [mitochondria] + H+ [mitochondria] + NADH [mitochondria] | several | - | HSD17B10 | -
(No2) | 2.38368e-06 prot_P40939 [extracellular] + pmet_HMR_3533 [mitochondria] => 3-oxo-4-methyl-pentanoyl-CoA [mitochondria] + H+ [mitochondria] + NADH [mitochondria] | several | - | HADHA | -
(No3) | 1.52877e-07 prot_Q16836 [extracellular] + pmet_HMR_3533 [mitochondria] => 3-oxo-4-methyl-pentanoyl-CoA [mitochondria] + H+ [mitochondria] + NADH [mitochondria] | several | - | HADH | -
(No1) | 2.38368e-06 prot_P40939 [extracellular] + pmet_HMR_3534 [mitochondria] => acetyl-CoA [mitochondria] + isobutyryl-CoA [mitochondria] | several | - | HADHA | -
(No2) | 1.87688e-05 prot_P55084 [extracellular] + pmet_HMR_3534 [mitochondria] => acetyl-CoA [mitochondria] + isobutyryl-CoA [mitochondria] | several | - | HADHB | -
(No3) | 1.87688e-05 prot_P42765 [extracellular] + pmet_HMR_3534 [mitochondria] => acetyl-CoA [mitochondria] + isobutyryl-CoA [mitochondria] | several | - | ACAA2 | -
(No1) | 0.00666134 prot_Q01581 [extracellular] + pmet_HMR_1573 [mitochondria] => CoA [mitochondria] + HMG-CoA [mitochondria] | several | - | HMGCS1 | -
(No2) | 0.00666134 prot_P54868 [extracellular] + pmet_HMR_1573 [mitochondria] => CoA [mitochondria] + HMG-CoA [mitochondria] | several | - | HMGCS2 | -
(No1) | pmet_HMR_6901 [cytosol] + 2.41546e-05 prot_Q5T2R2 [extracellular] => all-trans-decaprenyl-diphosphate [cytosol] + 7 PPi [cytosol] | several | - | PDSS1 | -
(No2) | pmet_HMR_6901 [cytosol] + 2.41546e-05 prot_Q86YH6 [extracellular] => all-trans-decaprenyl-diphosphate [cytosol] + 7 PPi [cytosol] | several | - | PDSS2 | -
(No1) | pmet_HMR_7166 [cytosol] + 0.000420875 prot_P49354 [extracellular] => PPi [cytosol] + S-farnesyl-protein [cytosol] | several | - | FNTA | -
(No2) | pmet_HMR_7166 [cytosol] + 0.000420875 prot_P49356 [extracellular] => PPi [cytosol] + S-farnesyl-protein [cytosol] | several | - | FNTB | -
(No1) | 1.52877e-07 prot_Q99714 [extracellular] + pmet_HMR_1651 [mitochondria] => 3alpha,7alpha,12alpha-trihydroxy-5beta-24-oxocholestanoyl-CoA [mitochondria] + H+ [mitochondria] + NADH [mitochondria] | several | - | HSD17B10 | -
(No2) | 2.38368e-06 prot_P40939 [extracellular] + pmet_HMR_1651 [mitochondria] => 3alpha,7alpha,12alpha-trihydroxy-5beta-24-oxocholestanoyl-CoA [mitochondria] + H+ [mitochondria] + NADH [mitochondria] | several | - | HADHA | -
(No3) | 1.52877e-07 prot_Q16836 [extracellular] + pmet_HMR_1651 [mitochondria] => 3alpha,7alpha,12alpha-trihydroxy-5beta-24-oxocholestanoyl-CoA [mitochondria] + H+ [mitochondria] + NADH [mitochondria] | several | - | HADH | -
(No1) | 1.17702e-05 prot_Q9Y2Z9 [extracellular] + pmet_HMR_1927 [mitochondria] => 22beta-hydroxycholesterol [mitochondria] + H2O [mitochondria] + NADP+ [mitochondria] | several | - | COQ6 | -
(No2) | 1.17702e-05 prot_P05181 [extracellular] + pmet_HMR_1927 [mitochondria] => 22beta-hydroxycholesterol [mitochondria] + H2O [mitochondria] + NADP+ [mitochondria] | several | - | CYP2E1 | -
(No3) | pmet_HMR_1927 [mitochondria] + 1.17702e-05 prot_Q6ZWL3 [extracellular] => 22beta-hydroxycholesterol [mitochondria] + H2O [mitochondria] + NADP+ [mitochondria] | several | - | CYP4V2 | -
(No1) | pmet_HMR_1941 [cytosol] + 0.00231481 prot_P14060 [extracellular] => 11-deoxycorticosterone [cytosol] + H+ [cytosol] + NADH [cytosol] | several | - | HSD3B1 | -
(No2) | pmet_HMR_1941 [cytosol] + 0.00231481 prot_P26439 [extracellular] => 11-deoxycorticosterone [cytosol] + H+ [cytosol] + NADH [cytosol] | several | - | HSD3B2 | -
(No1) | 0.00231481 prot_P14060 [extracellular] + pmet_HMR_1949 [cytosol] => 11-deoxycortisol [cytosol] + H+ [cytosol] + NADH [cytosol] | several | - | HSD3B1 | -
(No2) | 0.00231481 prot_P26439 [extracellular] + pmet_HMR_1949 [cytosol] => 11-deoxycortisol [cytosol] + H+ [cytosol] + NADH [cytosol] | several | - | HSD3B2 | -
(No1) | pmet_HMR_2003 [cytosol] + 1.10668e-06 prot_P52895 [extracellular] => 5alpha-pregnane-3,20-dione [cytosol] + H+ [cytosol] + NADPH [cytosol] | several | - | AKR1C2 | -
(No2) | 0.000182749 prot_Q04828 [extracellular] + pmet_HMR_2003 [cytosol] => 5alpha-pregnane-3,20-dione [cytosol] + H+ [cytosol] + NADPH [cytosol] | several | - | AKR1C1 | -
(No3) | pmet_HMR_2003 [cytosol] + 1.10668e-06 prot_P42330 [extracellular] => 5alpha-pregnane-3,20-dione [cytosol] + H+ [cytosol] + NADPH [cytosol] | several | - | AKR1C3 | -
(No4) | 1.10668e-06 prot_P17516 [extracellular] + pmet_HMR_2003 [cytosol] => 5alpha-pregnane-3,20-dione [cytosol] + H+ [cytosol] + NADPH [cytosol] | several | - | AKR1C4 | -
(No1) | 1.93992e-07 prot_Q6UWM9 [extracellular] + pmet_HMR_4766 [endoplasmic reticulum] => bilirubin-bisglucuronoside [endoplasmic reticulum] + 2 UDP [endoplasmic reticulum] | several | - | UGT2A3 | -
(No2) | 1.93992e-07 prot_Q9BY64 [extracellular] + pmet_HMR_4766 [endoplasmic reticulum] => bilirubin-bisglucuronoside [endoplasmic reticulum] + 2 UDP [endoplasmic reticulum] | several | - | UGT2B28 | -
(No3) | 1.93992e-07 prot_Q6NUS8 [extracellular] + pmet_HMR_4766 [endoplasmic reticulum] => bilirubin-bisglucuronoside [endoplasmic reticulum] + 2 UDP [endoplasmic reticulum] | several | - | UGT3A1 | -
(No4) | 1.93992e-07 prot_Q3SY77 [extracellular] + pmet_HMR_4766 [endoplasmic reticulum] => bilirubin-bisglucuronoside [endoplasmic reticulum] + 2 UDP [endoplasmic reticulum] | several | - | UGT3A2 | -
(No5) | 1.93992e-07 prot_P16662 [extracellular] + pmet_HMR_4766 [endoplasmic reticulum] => bilirubin-bisglucuronoside [endoplasmic reticulum] + 2 UDP [endoplasmic reticulum] | several | - | UGT2B7 | -
(No6) | 1.93992e-07 prot_P54855 [extracellular] + pmet_HMR_4766 [endoplasmic reticulum] => bilirubin-bisglucuronoside [endoplasmic reticulum] + 2 UDP [endoplasmic reticulum] | several | - | UGT2B15 | -
(No7) | 1.93992e-07 prot_O75795 [extracellular] + pmet_HMR_4766 [endoplasmic reticulum] => bilirubin-bisglucuronoside [endoplasmic reticulum] + 2 UDP [endoplasmic reticulum] | several | - | UGT2B17 | -
(No8) | 1.93992e-07 prot_O75310 [extracellular] + pmet_HMR_4766 [endoplasmic reticulum] => bilirubin-bisglucuronoside [endoplasmic reticulum] + 2 UDP [endoplasmic reticulum] | several | - | UGT2B11 | -
(No1) | 1.93992e-07 prot_Q6UWM9 [extracellular] + pmet_HMR_7648 [endoplasmic reticulum] => estradiol-17beta 3-glucuronide [endoplasmic reticulum] + UDP [endoplasmic reticulum] | several | - | UGT2A3 | -
(No2) | 1.93992e-07 prot_Q9BY64 [extracellular] + pmet_HMR_7648 [endoplasmic reticulum] => estradiol-17beta 3-glucuronide [endoplasmic reticulum] + UDP [endoplasmic reticulum] | several | - | UGT2B28 | -
(No3) | 1.93992e-07 prot_Q6NUS8 [extracellular] + pmet_HMR_7648 [endoplasmic reticulum] => estradiol-17beta 3-glucuronide [endoplasmic reticulum] + UDP [endoplasmic reticulum] | several | - | UGT3A1 | -
(No4) | 1.93992e-07 prot_Q3SY77 [extracellular] + pmet_HMR_7648 [endoplasmic reticulum] => estradiol-17beta 3-glucuronide [endoplasmic reticulum] + UDP [endoplasmic reticulum] | several | - | UGT3A2 | -
(No5) | 1.93992e-07 prot_P16662 [extracellular] + pmet_HMR_7648 [endoplasmic reticulum] => estradiol-17beta 3-glucuronide [endoplasmic reticulum] + UDP [endoplasmic reticulum] | several | - | UGT2B7 | -
(No6) | 1.93992e-07 prot_P54855 [extracellular] + pmet_HMR_7648 [endoplasmic reticulum] => estradiol-17beta 3-glucuronide [endoplasmic reticulum] + UDP [endoplasmic reticulum] | several | - | UGT2B15 | -
(No7) | 1.93992e-07 prot_O75795 [extracellular] + pmet_HMR_7648 [endoplasmic reticulum] => estradiol-17beta 3-glucuronide [endoplasmic reticulum] + UDP [endoplasmic reticulum] | several | - | UGT2B17 | -
(No8) | 1.93992e-07 prot_O75310 [extracellular] + pmet_HMR_7648 [endoplasmic reticulum] => estradiol-17beta 3-glucuronide [endoplasmic reticulum] + UDP [endoplasmic reticulum] | several | - | UGT2B11 | -
(No1) | 0.00231481 prot_P14060 [extracellular] + pmet_HMR_7930 [cytosol] => H+ [cytosol] + NADH [cytosol] + progesterone [cytosol] | several | - | HSD3B1 | -
(No2) | 0.00231481 prot_P26439 [extracellular] + pmet_HMR_7930 [cytosol] => H+ [cytosol] + NADH [cytosol] + progesterone [cytosol] | several | - | HSD3B2 | -
(No1) | 0.00231481 prot_P14060 [extracellular] + pmet_HMR_7931 [endoplasmic reticulum] => H+ [endoplasmic reticulum] + NADH [endoplasmic reticulum] + progesterone [endoplasmic reticulum] | several | - | HSD3B1 | -
(No2) | 0.00231481 prot_P26439 [extracellular] + pmet_HMR_7931 [endoplasmic reticulum] => H+ [endoplasmic reticulum] + NADH [endoplasmic reticulum] + progesterone [endoplasmic reticulum] | several | - | HSD3B2 | -
(No1) | 0.00231481 prot_P14060 [extracellular] + pmet_HMR_7939 [endoplasmic reticulum] => 17alpha-hydroxyprogesterone [endoplasmic reticulum] + H+ [endoplasmic reticulum] + NADH [endoplasmic reticulum] | several | - | HSD3B1 | -
(No2) | 0.00231481 prot_P26439 [extracellular] + pmet_HMR_7939 [endoplasmic reticulum] => 17alpha-hydroxyprogesterone [endoplasmic reticulum] + H+ [endoplasmic reticulum] + NADH [endoplasmic reticulum] | several | - | HSD3B2 | -
(No1) | 2.17865e-05 prot_P10635 [extracellular] + pmet_HMR_7940 [endoplasmic reticulum] => estrone [endoplasmic reticulum] + formate [endoplasmic reticulum] + 2 H2O [endoplasmic reticulum] + NADP+ [endoplasmic reticulum] | several | - | CYP2D6 | -
(No2) | 2.17865e-05 prot_P20815 [extracellular] + pmet_HMR_7940 [endoplasmic reticulum] => estrone [endoplasmic reticulum] + formate [endoplasmic reticulum] + 2 H2O [endoplasmic reticulum] + NADP+ [endoplasmic reticulum] | several | - | CYP3A5 | -
(No3) | 2.17865e-05 prot_P33260 [extracellular] + pmet_HMR_7940 [endoplasmic reticulum] => estrone [endoplasmic reticulum] + formate [endoplasmic reticulum] + 2 H2O [endoplasmic reticulum] + NADP+ [endoplasmic reticulum] | several | - | CYP2C18 | -
(No4) | 1.17702e-05 prot_P05181 [extracellular] + pmet_HMR_7940 [endoplasmic reticulum] => estrone [endoplasmic reticulum] + formate [endoplasmic reticulum] + 2 H2O [endoplasmic reticulum] + NADP+ [endoplasmic reticulum] | several | - | CYP2E1 | -
(No5) | 2.17865e-05 prot_P51589 [extracellular] + pmet_HMR_7940 [endoplasmic reticulum] => estrone [endoplasmic reticulum] + formate [endoplasmic reticulum] + 2 H2O [endoplasmic reticulum] + NADP+ [endoplasmic reticulum] | several | - | CYP2J2 | -
(No6) | 5.31632e-06 prot_P11511 [extracellular] + pmet_HMR_7940 [endoplasmic reticulum] => estrone [endoplasmic reticulum] + formate [endoplasmic reticulum] + 2 H2O [endoplasmic reticulum] + NADP+ [endoplasmic reticulum] | several | - | CYP19A1 | -
(No7) | 2.17865e-05 prot_Q16678 [extracellular] + pmet_HMR_7940 [endoplasmic reticulum] => estrone [endoplasmic reticulum] + formate [endoplasmic reticulum] + 2 H2O [endoplasmic reticulum] + NADP+ [endoplasmic reticulum] | several | - | CYP1B1 | -
(No8) | 1.17702e-05 prot_P11712 [extracellular] + pmet_HMR_7940 [endoplasmic reticulum] => estrone [endoplasmic reticulum] + formate [endoplasmic reticulum] + 2 H2O [endoplasmic reticulum] + NADP+ [endoplasmic reticulum] | several | - | CYP2C9 | -
(No9) | 2.17865e-05 prot_P10632 [extracellular] + pmet_HMR_7940 [endoplasmic reticulum] => estrone [endoplasmic reticulum] + formate [endoplasmic reticulum] + 2 H2O [endoplasmic reticulum] + NADP+ [endoplasmic reticulum] | several | - | CYP2C8 | -
(No10) | 2.17865e-05 prot_P04798 [extracellular] + pmet_HMR_7940 [endoplasmic reticulum] => estrone [endoplasmic reticulum] + formate [endoplasmic reticulum] + 2 H2O [endoplasmic reticulum] + NADP+ [endoplasmic reticulum] | several | - | CYP1A1 | -
(No11) | 2.17865e-05 prot_P05177 [extracellular] + pmet_HMR_7940 [endoplasmic reticulum] => estrone [endoplasmic reticulum] + formate [endoplasmic reticulum] + 2 H2O [endoplasmic reticulum] + NADP+ [endoplasmic reticulum] | several | - | CYP1A2 | -
(No12) | 2.17865e-05 prot_P13584 [extracellular] + pmet_HMR_7940 [endoplasmic reticulum] => estrone [endoplasmic reticulum] + formate [endoplasmic reticulum] + 2 H2O [endoplasmic reticulum] + NADP+ [endoplasmic reticulum] | several | - | CYP4B1 | -
(No13) | 2.17865e-05 prot_Q7Z449 [extracellular] + pmet_HMR_7940 [endoplasmic reticulum] => estrone [endoplasmic reticulum] + formate [endoplasmic reticulum] + 2 H2O [endoplasmic reticulum] + NADP+ [endoplasmic reticulum] | several | - | CYP2U1 | -
(No14) | 2.17865e-05 prot_P08684 [extracellular] + pmet_HMR_7940 [endoplasmic reticulum] => estrone [endoplasmic reticulum] + formate [endoplasmic reticulum] + 2 H2O [endoplasmic reticulum] + NADP+ [endoplasmic reticulum] | several | - | CYP3A4 | -
(No15) | 2.17865e-05 prot_P24462 [extracellular] + pmet_HMR_7940 [endoplasmic reticulum] => estrone [endoplasmic reticulum] + formate [endoplasmic reticulum] + 2 H2O [endoplasmic reticulum] + NADP+ [endoplasmic reticulum] | several | - | CYP3A7 | -
(No16) | 2.17865e-05 prot_Q96SQ9 [extracellular] + pmet_HMR_7940 [endoplasmic reticulum] => estrone [endoplasmic reticulum] + formate [endoplasmic reticulum] + 2 H2O [endoplasmic reticulum] + NADP+ [endoplasmic reticulum] | several | - | CYP2S1 | -
(No17) | 0.000606502 prot_Q9HBI6 [extracellular] + pmet_HMR_7940 [endoplasmic reticulum] => estrone [endoplasmic reticulum] + formate [endoplasmic reticulum] + 2 H2O [endoplasmic reticulum] + NADP+ [endoplasmic reticulum] | several | - | CYP4F11 | -
(No18) | 2.17865e-05 prot_Q86W10 [extracellular] + pmet_HMR_7940 [endoplasmic reticulum] => estrone [endoplasmic reticulum] + formate [endoplasmic reticulum] + 2 H2O [endoplasmic reticulum] + NADP+ [endoplasmic reticulum] | several | - | CYP4Z1 | -
(No19) | 2.17865e-05 prot_Q9HCS2 [extracellular] + pmet_HMR_7940 [endoplasmic reticulum] => estrone [endoplasmic reticulum] + formate [endoplasmic reticulum] + 2 H2O [endoplasmic reticulum] + NADP+ [endoplasmic reticulum] | several | - | CYP4F12 | -
(No20) | 2.17865e-05 prot_Q8N118 [extracellular] + pmet_HMR_7940 [endoplasmic reticulum] => estrone [endoplasmic reticulum] + formate [endoplasmic reticulum] + 2 H2O [endoplasmic reticulum] + NADP+ [endoplasmic reticulum] | several | - | CYP4X1 | -
(No21) | 2.17865e-05 prot_P98187 [extracellular] + pmet_HMR_7940 [endoplasmic reticulum] => estrone [endoplasmic reticulum] + formate [endoplasmic reticulum] + 2 H2O [endoplasmic reticulum] + NADP+ [endoplasmic reticulum] | several | - | CYP4F8 | -
(No22) | 1.17702e-05 prot_P20813 [extracellular] + pmet_HMR_7940 [endoplasmic reticulum] => estrone [endoplasmic reticulum] + formate [endoplasmic reticulum] + 2 H2O [endoplasmic reticulum] + NADP+ [endoplasmic reticulum] | several | - | CYP2B6 | -
(No23) | 2.17865e-05 prot_P24903 [extracellular] + pmet_HMR_7940 [endoplasmic reticulum] => estrone [endoplasmic reticulum] + formate [endoplasmic reticulum] + 2 H2O [endoplasmic reticulum] + NADP+ [endoplasmic reticulum] | several | - | CYP2F1 | -
(No24) | 2.17865e-05 prot_Q16696 [extracellular] + pmet_HMR_7940 [endoplasmic reticulum] => estrone [endoplasmic reticulum] + formate [endoplasmic reticulum] + 2 H2O [endoplasmic reticulum] + NADP+ [endoplasmic reticulum] | several | - | CYP2A13 | -
(No25) | 2.17865e-05 prot_P20853 [extracellular] + pmet_HMR_7940 [endoplasmic reticulum] => estrone [endoplasmic reticulum] + formate [endoplasmic reticulum] + 2 H2O [endoplasmic reticulum] + NADP+ [endoplasmic reticulum] | several | - | CYP2A7 | -
(No26) | 1.17702e-05 prot_P11509 [extracellular] + pmet_HMR_7940 [endoplasmic reticulum] => estrone [endoplasmic reticulum] + formate [endoplasmic reticulum] + 2 H2O [endoplasmic reticulum] + NADP+ [endoplasmic reticulum] | several | - | CYP2A6 | -
(No1) | 2.17865e-05 prot_P10635 [extracellular] + pmet_HMR_7941 [endoplasmic reticulum] => estradiol-17beta [endoplasmic reticulum] + formate [endoplasmic reticulum] + 2 H2O [endoplasmic reticulum] + NADP+ [endoplasmic reticulum] | several | - | CYP2D6 | -
(No2) | 2.17865e-05 prot_P20815 [extracellular] + pmet_HMR_7941 [endoplasmic reticulum] => estradiol-17beta [endoplasmic reticulum] + formate [endoplasmic reticulum] + 2 H2O [endoplasmic reticulum] + NADP+ [endoplasmic reticulum] | several | - | CYP3A5 | -
(No3) | 2.17865e-05 prot_P33260 [extracellular] + pmet_HMR_7941 [endoplasmic reticulum] => estradiol-17beta [endoplasmic reticulum] + formate [endoplasmic reticulum] + 2 H2O [endoplasmic reticulum] + NADP+ [endoplasmic reticulum] | several | - | CYP2C18 | -
(No4) | 1.17702e-05 prot_P05181 [extracellular] + pmet_HMR_7941 [endoplasmic reticulum] => estradiol-17beta [endoplasmic reticulum] + formate [endoplasmic reticulum] + 2 H2O [endoplasmic reticulum] + NADP+ [endoplasmic reticulum] | several | - | CYP2E1 | -
(No5) | 2.17865e-05 prot_P51589 [extracellular] + pmet_HMR_7941 [endoplasmic reticulum] => estradiol-17beta [endoplasmic reticulum] + formate [endoplasmic reticulum] + 2 H2O [endoplasmic reticulum] + NADP+ [endoplasmic reticulum] | several | - | CYP2J2 | -
(No6) | 5.31632e-06 prot_P11511 [extracellular] + pmet_HMR_7941 [endoplasmic reticulum] => estradiol-17beta [endoplasmic reticulum] + formate [endoplasmic reticulum] + 2 H2O [endoplasmic reticulum] + NADP+ [endoplasmic reticulum] | several | - | CYP19A1 | -

Subsystem: Transport